AGORA2 Escherichia coli KTE96, a genome-scale metabolic model of Escherichia coli KTE96: subsystems with one or two reactions

Carbon fixation pathways in prokaryotes
1. 3-Hydroxypropionyl-CoA hydro-lyase (3HPCOAHL)
   3-hydroxypropanoyl-CoA(4-) <-> Water + acryloyl-CoA(4-)  (cytosol)
   Genes: A1WG_RS19145 or A1WG_RS12625

Aminobenzoate degradation
1. 4-Nitrophenyl phosphate phosphohydrolase (4NTPPH2), EC 3.1.3.1, 3.1.3.2, 3.1.3.41
   4-nitrophenyl phosphate(2-) + Water -> proton + hydrogenphosphate + 4-Hydroxynitrobenzene, p-Nitrophenol  (cytosol)
   Genes: A1WG_RS07235
2. Acylamide aminohydrolase (BZAMAH), EC 3.5.1.4
   Benzamide + Water -> benzoate + Ammonium  (cytosol)
   Genes: A1WG_RS08065

Beta-alanine metabolism
1. Aminobutyraldehyde Dehydrogenase (ABUTD), EC 1.2.1.-, 1.2.1.19, 1.2.1.3
   4-Aminobutanal + Water + Nicotinamide adenine dinucleotide -> 4-Aminobutanoate + 2 proton + Nicotinamide adenine dinucleotide - reduced  (cytosol)
   Genes: A1WG_RS01830
2. Aspartate 1-Decarboxylase (ASP1DC), EC 4.1.1.11, 4.1.1.15
   L-aspartate + proton -> beta-alanine + Carbon dioxide  (cytosol)
   Genes: 1182697.3.2595.peg

Transport, extracellular
1. Benzamide diffusion extracellular to periplasm (BZAMtex)
   Benzamide [extracellular space] <-> Benzamide [periplasm]

Biosynthesis of siderophore group nonribosomal peptides
1. isochorismatase (ICHORT), EC 3.3.2.1
   Water + Isochorismate -> 2,3-Dihydro-2,3-dihydroxybenzoate + Pyruvate  (cytosol)
   Genes: A1WG_RS06350 or A1WG_RS12700
2. 2,3-dihydro-2,3-dihydroxybenzoate dehydrogenase (DHBD), EC 1.3.1.28
   2,3-Dihydro-2,3-dihydroxybenzoate + Nicotinamide adenine dinucleotide <-> 2,3-Dihydroxybenzoate + proton + Nicotinamide adenine dinucleotide - reduced  (cytosol)
   Genes: A1WG_RS06345

Nucleotide sugar metabolism
1. Glucose-1-Phosphate Thymidylyltransferase (G1PTT), EC 2.7.7.24
   dTTP + D-Glucose 1-phosphate + proton -> dTDP-glucose(2-) + Diphosphate  (cytosol)
   Genes: A1WG_RS12970 or A1WG_RS07320
2. DTDPglucose 4, 6-Dehydratase (TDPGDH), EC 4.2.1.46
   dTDP-glucose(2-) -> dTDP-4-dehydro-6-deoxy-alpha-D-glucose(2-) + Water  (cytosol)
   Genes: A1WG_RS12975

Heparan sulfate degradation
1. B-galactosidase (Lactulose) (GALASE_LACTL)
   Water + Lactulose -> D-Fructose + D-Galactose  (cytosol)
   Genes: 1182697.3.2847_12.peg

tRNA Charging
1. glutamyl-tRNA reductase (GLUTRR), EC 1.2.1.70
   L-Glutamyl-tRNA(Glu) + proton + Nicotinamide adenine dinucleotide phosphate - reduced -> L-Glutamate 1-semialdehyde + Nicotinamide adenine dinucleotide phosphate + tRNA (Glu)  (cytosol)
   Genes: A1WG_RS00780
2. Glutamyl-tRNA synthetase (GLUTRS), EC 6.1.1.17
   ATP + L-glutamate + tRNA (Glu) -> AMP + L-Glutamyl-tRNA(Glu) + Diphosphate  (cytosol)
   Genes: A1WG_RS18965

Miscellaneous
1. Carboxylic Acid Dissociation (H2CO3D), EC 4.2.1.1
   Carbon dioxide + Water <-> proton + Bicarbonate  (cytosol)
   Genes: A1WG_RS08640

Squalene and cholesterol synthesis
1. Isopentenyl-Diphosphate D-Isomerase (IPDDI), EC 5.3.3.2
   Isopentenyl diphosphate <-> Dimethylallyl diphosphate  (cytosol)
   Genes: A1WG_RS16935

Oxidative phosphorylation
1. Inorganic Diphosphatase (PPA), EC 3.6.1.1
   Water + Diphosphate -> proton + 2 hydrogenphosphate  (cytosol)
   Genes: A1WG_RS09825

Selenoamino acid metabolism
1. Selenophosphate Synthase (SELNPS), EC 2.7.9.3
   ATP + Water + Selenide -> AMP + hydrogenphosphate + Selenophosphate  (cytosol)
   Genes: A1WG_RS03005

Naphthalene degradation
1. Acetyl-CoA:acetoacetyl-CoA transferase, alpha subunit (EC 2.8.3.8) (SNCOAT), EC 2.8.3.-
   Naphthyl-2-methyl-succinic acid + Succinyl-CoA <-> Naphthyl-2-methyl-succinyl-CoA + Succinate  (cytosol)
   Genes: (A1WG_RS10650 or A1WG_RS19720 or A1WG_RS02720) and (A1WG_RS10650 or A1WG_RS02720 or A1WG_RS19715)